AGORA2 Escherichia coli O104 H4 str 11 4404: Urea cycle
Organism: Escherichia coli O104 H4 str 11 4404
9 reactions and 20 genes.

- Acetyl-CoA + L-glutamate => N-acetyl-L-glutamate(2-) + CoA + H+ in the cytosol. N-acetylglutamate synthase (EC 2.3.1.1), encoded by 1068614.3.1439_1.peg. MetaNetX MNXR30582.
- N(2)-acetyl-L-ornithine + H2O <=> Acetate + Ornithine in the cytosol. Acetylornithine deacetylase, reversible (EC 3.5.1.14, 3.5.1.16), encoded by 1068614.3.1264_14.peg or 1068614.3.2071_8.peg or 1068614.3.249_10.peg or 1068614.3.4897_14.peg. MetaNetX MNXR30607.
- L-arginine + Glycine <=> guanidinoacetic acid + Ornithine in the cytosol. Glycine Amidinotransferase, Cytosolic (EC 2.1.4.1), encoded by EUHG_RS05300 or EUHG_RS20025 or EUHG_RS09490 or WP_000130189.1 or EUHG_RS11975. MetaNetX MNXR100312.
- Carbamoyl phosphate + Ornithine <=> L-citrulline + H+ + phosphate in the cytosol. ornithine carbamoyltransferase (EC 2.1.3.3), encoded by 1068614.3.3129_21.peg. MetaNetX MNXR51003.
- H+ + Ornithine => CO2 + Putrescine in the cytosol. Ornithine Decarboxylase (EC 4.1.1.17), encoded by (WP_000839766.1 or EUHG_RS06220 or WP_001297242.1 or EUHG_RS17585) or (WP_001120711.1 or EUHG_RS18250). Rhea 22967; KEGG R00670; MetaNetX MNXR102209.
- S-Adenosylmethioninamine + Putrescine => 5-Methylthioadenosine + H+ + Spermidine in the cytosol. Spermidine Synthase (EC 2.5.1.16), encoded by EUHG_RS08970. KEGG R01920; MetaNetX MNXR95860.
- 2-acetamido-5-oxopentanoate + NADP+ + phosphate <=> N-acetyl-L-gamma-glutamyl phosphate(3-) + H+ + NADPH in the cytosol. N-acetyl-g-glutamyl-phosphate reductase (EC 1.2.1.38), encoded by 1068614.3.2794.peg. MetaNetX MNXR571.
- L-Glutamate 5-semialdehyde => 1-Pyrroline-5-carboxylate + H2O + H+ in the cytosol. L-Glutamate 5-Semialdehyde Dehydratase (Spontaneous), no gene assigned. Rhea 28237; KEGG R03314; MetaNetX MNXR99897.
- L-glutamine + Pyruvate => 2-oxoglutaramate + L-alanine in the cytosol. L-Glutamine:Pyruvate Aminotransferase (EC 2.6.1.15), encoded by WP_000069260.1. KEGG R00576; MetaNetX MNXR105309.